# Cardiolipin Biosynthesis CL(16:0/18:0/18:1(9Z)/18:2(9Z,12Z)) (SMP0083567, PW084585)

Organism: Caenorhabditis elegans
Category: Metabolic

## Description
Cardiolipin (CL) is an important component of the inner mitochondrial membrane where it constitutes about 20% of the total lipid composition. It is essential for the optimal function of numerous enzymes that are involved in mitochondrial energy metabolism (Wikipedia). Cardiolipin biosynthesis occurs mainly in the mitochondria, but there also exists an alternative synthesis route for CDP-diacylglycerol that takes place in the endoplasmic reticulum. This second route may supplement this pathway. All membrane-localized enzymes are coloured dark green in the image. First, dihydroxyacetone phosphate (or glycerone phosphate) from glycolysis is used by the cytosolic enzyme glycerol-3-phosphate dehydrogenase [NAD(+)] to synthesize sn-glycerol 3-phosphate. Second, the mitochondrial outer membrane enzyme glycerol-3-phosphate acyltransferase esterifies an acyl-group to the sn-1 position of sn-glycerol 3-phosphate to form 1-acyl-sn-glycerol 3-phosphate (lysophosphatidic acid or LPA). Third, the enzyme 1-acyl-sn-glycerol-3-phosphate acyltransferase converts LPA into phosphatidic acid (PA or 1,2-diacyl-sn-glycerol 3-phosphate) by esterifying an acyl-group to the sn-2 position of the glycerol backbone. PA is then transferred to the inner mitochondrial membrane to continue cardiolipin synthesis. Fourth, magnesium-dependent phosphatidate cytidylyltransferase catalyzes the conversion of PA into CDP-diacylglycerol. Fifth, CDP-diacylglycerol--glycerol-3-phosphate 3-phosphatidyltransferase synthesizes phosphatidylglycerophosphate (PGP). Sixth, phosphatidylglycerophosphatase and protein-tyrosine phosphatase dephosphorylates PGP to form phosphatidylglycerol (PG). Last, cardiolipin synthase catalyzes the synthesis of cardiolipin by transferring a phosphatidyl group from a second CDP-diacylglycerol to PG.

## Reactions and transport
1. NADH + Dihydroxyacetone phosphate + Hydrogen Ion => NAD + Glycerol 3-phosphate; enzyme: Glycerol-3-phosphate dehydrogenase [NAD(+)], cytoplasmic (gpdh-2)
2. Palmityl-CoA + Glycerol 3-phosphate => Coenzyme A + LPA(16:0/0:0); enzyme: Probable glycerol-3-phosphate acyltransferase, mitochondrial (acl-6)
3. Stearoyl-CoA + LPA(16:0/0:0) => Coenzyme A + PA(16:0/18:0); enzyme: Putative 1-acyl-sn-glycerol-3-phosphate acyltransferase acl-1 (acl-1)
4. Transport: PA(16:0/18:0) [Mitochondrial Outer Membrane] => PA(16:0/18:0) [Mitochondrial Inner Membrane]
5. Cytidine triphosphate + PA(16:0/18:0) => CDP-DG(16:0/18:0) + Pyrophosphate; enzyme: Phosphatidate cytidylyltransferase (cdgs-1); EC 2.7.7.41
6. CDP-DG(16:0/18:0) + Glycerol 3-phosphate => Cytidine monophosphate + PGP(16:0/18:0); enzyme: CDP-diacylglycerol--glycerol-3-phosphate 3-phosphatidyltransferase (pgs-1); EC 2.7.8.5
7. Water + PGP(16:0/18:0) => PG(16:0/18:0) + Phosphate; enzyme: Uncharacterized protein (F13D11.3)
8. CDP-DG(18:1(9Z)/18:2(9Z,12Z)) + PG(16:0/18:0) => Cytidine monophosphate + CL(16:0/18:0/18:1(9Z)/18:2(9Z,12Z)); enzyme: Probable cardiolipin synthase (CMP-forming) (crls-1)

## Linked pathways
Glycolysis via Dihydroxyacetone phosphate

## Proteins
Probable glycerol-3-phosphate dehydrogenase 2 (gpdh-2, P34517); Probable cardiolipin synthase (CMP-forming) (crls-1, O01916); Uncharacterized protein (F13D11.3, Q19388); CDP-diacylglycerol--glycerol-3-phosphate 3-phosphatidyltransferase (pgs-1, Q9BL79); Phosphatidate cytidylyltransferase (cdgs-1, P53439); Putative 1-acyl-sn-glycerol-3-phosphate acyltransferase acl-1 (acl-1, Q93841); Probable glycerol-3-phosphate acyltransferase, mitochondrial (acl-6, Q22949)

## Metabolites
CDP-DG(16:0/18:0); CDP-DG(18:1(9Z)/18:2(9Z,12Z)); CL(16:0/18:0/18:1(9Z)/18:2(9Z,12Z)); Coenzyme A; Cytidine monophosphate; Cytidine triphosphate; Dihydroxyacetone phosphate; Glycerol 3-phosphate; Hydrogen Ion; LPA(16:0/0:0); NAD; NADH; PA(16:0/18:0); PG(16:0/18:0); PGP(16:0/18:0); Palmityl-CoA; Phosphate; Pyrophosphate; Stearoyl-CoA; Water